Pathway: Butanoate metabolism - Arthrobacter sp. U41
KEGG pathway aru00650
Organism: Arthrobacter sp. U41 (Prokaryotes > Bacteria > Actinomycetota > Arthrobacter)
Projected from a reference pathway through KEGG orthologs, so not all of it need apply to this organism.
Class: Metabolism > Carbohydrate metabolism

GABA (gamma-Aminobutyrate) shunt (module M00027, partly present)
1) L-Glutamate => 4-Aminobutanoate. Reaction R00261. No gene is listed for this step.
2) 4-Aminobutanoate <=> Succinate semialdehyde. 4-Aminobutanoate + 2-Oxoglutarate <=> Succinate semialdehyde + L-Glutamate (R01648, EC 2.6.1.19). Catalysed by 4-aminobutyrate aminotransferase / (S)-3-amino-2-methylpropionate transaminase / 5-aminovalerate transaminase: ASPU41_01515.
3) Succinate semialdehyde => Succinate. Succinate semialdehyde + NAD+ + H2O <=> Succinate + NADH + H+ (R00713, EC 1.2.1.16). Catalysed by succinate-semialdehyde dehydrogenase / glutarate-semialdehyde dehydrogenase: ASPU41_03600, ASPU41_10145, ASPU41_11335. Alternatively: Succinate semialdehyde + NADP+ + H2O <=> Succinate + NADPH + H+ (R00714, EC 1.2.1.16, 1.2.1.79). Catalysed by succinate-semialdehyde dehydrogenase / glutarate-semialdehyde dehydrogenase: ASPU41_03600, ASPU41_10145, ASPU41_11335.

Further reactions
- Acetyl-CoA <=> Acetoacetyl-CoA. 2 Acetyl-CoA <=> CoA + Acetoacetyl-CoA (R00238, EC 2.3.1.9). Catalysed by acetyl-CoA C-acetyltransferase: ASPU41_00910, ASPU41_06280, ASPU41_08170, ASPU41_11115, ASPU41_15600, ASPU41_15800.
- Acetoacetate <=> (R)-3-Hydroxybutanoate. (R)-3-Hydroxybutanoate + NAD+ <=> Acetoacetate + NADH + H+ (R01361, EC 1.1.1.30). Catalysed by 3-hydroxybutyrate dehydrogenase: ASPU41_07530.
- Acetoacetate <=> Acetoacetyl-CoA. Succinyl-CoA + Acetoacetate <=> Succinate + Acetoacetyl-CoA (R00410, EC 2.8.3.5). Catalysed by 3-oxoacid CoA-transferase subunit A: ASPU41_08180, ASPU41_12140; 3-oxoacid CoA-transferase subunit B: ASPU41_08175, ASPU41_12145.
- Propan-2-ol <=> Acetone. Propan-2-ol + NAD+ <=> Acetone + NADH + H+ (R10703, EC 1.1.1.-). Catalysed by alcohol dehydrogenase: ASPU41_04845.
- Succinate <=> Fumarate. Quinone + Succinate <=> Hydroquinone + Fumarate (R02164, EC 1.3.5.1). Catalysed by succinate dehydrogenase flavoprotein subunit: ASPU41_10955; succinate dehydrogenase iron-sulfur subunit: ASPU41_10950; succinate dehydrogenase cytochrome b subunit: ASPU41_10965; succinate dehydrogenase membrane anchor subunit: ASPU41_10960.
- Pyruvate => (S)-2-Acetolactate. (S)-2-Acetolactate + CO2 <=> 2 Pyruvate (R00226, EC 2.2.1.6). Catalysed by acetolactate synthase I/II/III large subunit: ASPU41_09770, ASPU41_10310, ASPU41_18580; acetolactate synthase I/III small subunit: ASPU41_18575.
- (R)-Acetoin <=> (R,R)-Butane-2,3-diol. (R,R)-Butane-2,3-diol + NAD+ <=> (R)-Acetoin + NADH + H+ (R02946, EC 1.1.1.4). Catalysed by (R,R)-butanediol dehydrogenase / meso-butanediol dehydrogenase / diacetyl reductase: ASPU41_09860, ASPU41_14015; meso-butanediol dehydrogenase / (S,S)-butanediol dehydrogenase / diacetyl reductase: ASPU41_14010.
- Diacetyl => (R)-Acetoin. (R)-Acetoin + NAD+ <=> Diacetyl + NADH + H+ (R02855, EC 1.1.1.303). Catalysed by (R,R)-butanediol dehydrogenase / meso-butanediol dehydrogenase / diacetyl reductase: ASPU41_09860, ASPU41_14015; meso-butanediol dehydrogenase / (S,S)-butanediol dehydrogenase / diacetyl reductase: ASPU41_14010.
- Diacetyl => (S)-Acetoin. Diacetyl + NADH + H+ <=> (S)-Acetoin + NAD+ (R09078, EC 1.1.1.304). Catalysed by meso-butanediol dehydrogenase / (S,S)-butanediol dehydrogenase / diacetyl reductase: ASPU41_14010.
- (S)-Acetoin <=> (S,S)-Butane-2,3-diol. (S,S)-Butane-2,3-diol + NAD+ <=> (S)-Acetoin + NADH + H+ (R03707, EC 1.1.1.76). Catalysed by meso-butanediol dehydrogenase / (S,S)-butanediol dehydrogenase / diacetyl reductase: ASPU41_14010.
- Crotonoyl-CoA <=> (S)-3-Hydroxybutanoyl-CoA. (S)-3-Hydroxybutanoyl-CoA <=> Crotonoyl-CoA + H2O (R03026, EC 4.2.1.150, 4.2.1.17). Catalysed by enoyl-CoA hydratase: ASPU41_08065; short-chain-enoyl-CoA hydratase: ASPU41_02335.
- (S)-3-Hydroxybutanoyl-CoA <=> Acetoacetyl-CoA. (S)-3-Hydroxybutanoyl-CoA + NADP+ <=> Acetoacetyl-CoA + NADPH + H+ (R01976, EC 1.1.1.157). Catalysed by 3-hydroxybutyryl-CoA dehydrogenase: ASPU41_02330.
- Maleic acid <=> Fumarate (R01087, EC 5.2.1.1). Catalysed by maleate isomerase: ASPU41_10415.
- meso-2,3-Butanediol <=> (S)-Acetoin. meso-2,3-Butanediol + NAD+ <=> (S)-Acetoin + NADH + H+ (R10504, EC 1.1.1.-). Catalysed by (R,R)-butanediol dehydrogenase / meso-butanediol dehydrogenase / diacetyl reductase: ASPU41_09860, ASPU41_14015.
- meso-2,3-Butanediol <=> (R)-Acetoin. meso-2,3-Butanediol + NAD+ <=> (R)-Acetoin + NADH + H+ (R10505, EC 1.1.1.-). Catalysed by meso-butanediol dehydrogenase / (S,S)-butanediol dehydrogenase / diacetyl reductase: ASPU41_14010.
